One subsystem of EMBL GEMs Clostridium perfringens ATCC 13124, a genome-scale metabolic model of Clostridium perfringens ATCC 13124: 5 reactions and 1 gene.
The model file names no subsystems; reactions are grouped by the subsystem or pathway that their identifiers have in BiGG, VMH, KEGG or MetaCyc, so a group may be only a fragment of its pathway.

reaction | equation | compartment | EC | gene rule | PMID
Acetyl CoA C acyltransferase  decanoyl CoA | Acetyl-CoA + Decanoyl CoA <-> 3-Oxododecanoyl-CoA + CoA | cytosol | 2.3.1.16 | - | -
Acetyl CoA C acyltransferase  dodecanoyl CoA | Acetyl-CoA + Dodecanoyl CoA n C120CoA <-> 3-Oxotetradecanoyl-CoA + CoA | cytosol | - | - | -
Acyl CoA dehydrogenase  2 methylbutnoyl CoA | O2 + 2 2-Methylbutanoyl-CoA -> 2 H2O + 2 Trans-2-Methylbut-2-enoyl-CoA | cytosol | 1.3.99.2 | - | -
Acyl CoA dehydrogenase  decanoyl CoA | NAD+ + Decanoyl CoA <-> Trans-Dec-2-enoyl-CoA + H+ + NADH | cytosol | 1.1.1, 1.3.99.3 | I6G60_RS03700 [WP_003454427_1] | -
Acyl CoA dehydrogenase  dodecanoyl CoA | NAD+ + Dodecanoyl CoA n C120CoA <-> H+ + NADH + Trans Dodec 2 enoyl CoA | cytosol | - | I6G60_RS03700 [WP_003454427_1] | -

Subsystem: Lipids